De Novo Triacylglycerol Biosynthesis TG(22:0/i-12:0/14:0) (SMP0036482, PW037384)

Organism: Homo sapiens
Category: Metabolic

Summary
A triglyceride (TG, triacylglycerol, TAG, or triacylglyceride) is an ester derived from glycerol and three fatty acids. Triglycerides are the main constituents of body fat in humans and other animals, as well as vegetable fat. They are also present in the blood to enable the bidirectional transference of adipose fat and blood glucose from the liver, and are a major component of human skin oils. (Wikipedia) De novo biosynthesis of triglycerides is also known as the phosphatidic acid pathway, and it is mainly associated with the liver and adipose tissue. All membrane-localized enzymes are coloured dark green in the image. First, dihydroxyacetone phosphate (or glycerone phosphate) from glycolysis is used by the cytosolic enzyme glycerol-3-phosphate dehydrogenase [NAD(+)] to synthesize sn-glycerol 3-phosphate. Second, the mitochondrial outer membrane enzyme glycerol-3-phosphate acyltransferase esterifies an acyl-group to the sn-1 position of sn-glycerol 3-phosphate to form 1-acyl-sn-glycerol 3-phosphate (lysophosphatidic acid or LPA). The next three steps are localized to the endoplasmic reticulum membrane. The enzyme 1-acyl-sn-glycerol-3-phosphate acyltransferase converts LPA into phosphatidic acid (1,2-diacyl-sn-glycerol 3-phosphate) by esterifying an acyl-group to the sn-2 position of the glycerol backbone. Next, magnesium-dependent phosphatidate phosphatase catalyzes the conversion of phosphatidic acid into diacylglycerol. Last, the enzyme diacylglycerol O-acyltransferase synthesizes triacylglycerol from diacylglycerol and a fatty acyl-CoA.

Steps
1. NADH + Dihydroxyacetone phosphate + Hydrogen Ion => NAD + Glycerol 3-phosphate; catalyst: Glycerol-3-phosphate dehydrogenase [NAD(+)], cytoplasmic (GPD1)
2. Docosanoyl-CoA + Glycerol 3-phosphate => Coenzyme A + LPA(22:0/0:0); catalyst: Glycerol-3-phosphate acyltransferase 1, mitochondrial (GPAM)
3. Isododecanoyl-CoA + LPA(22:0/0:0) => Coenzyme A + PA(22:0/i-12:0); catalyst: 1-acyl-sn-glycerol-3-phosphate acyltransferase alpha (AGPAT1)
4. Water + PA(22:0/i-12:0) => DG(22:0/i-12:0/0:0) + Phosphate; catalyst: Phosphatidate phosphatase LPIN1 (LPIN1)
5. DG(22:0/i-12:0/0:0) + Tetradecanoyl-CoA => Coenzyme A + TG(22:0/i-12:0/14:0); catalyst: Diacylglycerol O-acyltransferase 1 (DGAT1)

Linked pathways
Glycolysis via Dihydroxyacetone phosphate

Proteins
Glycerol-3-phosphate acyltransferase 1, mitochondrial (GPAM, Q9HCL2); Glycerol-3-phosphate dehydrogenase [NAD(+)], cytoplasmic (GPD1, P21695); 1-acyl-sn-glycerol-3-phosphate acyltransferase alpha (AGPAT1, Q99943); Diacylglycerol O-acyltransferase 1 (DGAT1, O75907); Phosphatidate phosphatase LPIN1 (LPIN1, Q14693)

Metabolites
Coenzyme A; DG(22:0/i-12:0/0:0); Dihydroxyacetone phosphate; Docosanoyl-CoA; Glycerol 3-phosphate; Hydrogen Ion; Isododecanoyl-CoA; LPA(22:0/0:0); NAD; NADH; PA(22:0/i-12:0); Phosphate; TG(22:0/i-12:0/14:0); Tetradecanoyl-CoA; Water

References
PMID 18238778, PMID 21873652, PMID 16214399, PMID 8944226, PMID 24549054, PMID 7772607, PMID 14702039, PMID 17974005